# Cardiolipin Biosynthesis CL(i-16:0/a-17:0/18:0/i-20:0) (PW435999)

Organism: Mus musculus
Category: Metabolic
Propagated by homology from PW374977

## Reactions among these elements
1. Dihydroxyacetone phosphate + NADH => Glycerol 3-phosphate + NAD; catalysed by Glycerol-3-phosphate dehydrogenase [NAD(+)], cytoplasmic (Gpd1)

## Proteins
Glycerol-3-phosphate dehydrogenase [NAD(+)], cytoplasmic (Gpd1, P13707); Glycerol-3-phosphate dehydrogenase [NAD(+)], cytoplasmic (Gpd1, Q5DTS5); 1-Acyl-sn-glycerol-3-phosphate acyltransferase epsilon (Agpat5, Q9D1E8); 1-acyl-sn-glycerol-3-phosphate acyltransferase epsilon (Agpat5, Q8CGN6); Phosphatidate cytidylyltransferase 2 (Cds2, Q99L43); Phosphatidate cytidylyltransferase 2 (Cds2, Q6NSU1); CDP-diacylglycerol--glycerol-3-phosphate 3-phosphatidyltransferase, mitochondrial (Pgs1, Q8BHF7); CDP-diacylglycerol--glycerol-3-phosphate 3-phosphatidyltransferase, mitochondrial (Pgs1, Q8R4R7); Phosphatidylglycerophosphatase and protein-tyrosine phosphatase 1 (Ptpmt1, Q66GT5); Phosphatidylglycerophosphatase and protein-tyrosine phosphatase 1 (Ptpmt1, Q9D622); Glycerol-3-phosphate acyltransferase; Cardiolipin synthase

## Genes in the diagram
Gpam, Crls1

## Metabolites
Anteisoheptadecanoyl-CoA; CDP-DG(i-16:0/a-17:0); Coenzyme A; Cytidine monophosphate; Cytidine triphosphate; Dihydroxyacetone phosphate; Glycerol 3-phosphate; Hydrogen Ion; Isohexadecanoyl-CoA; NAD; NADH; PG(16:0/16:0); Phosphate; Pyrophosphate; Water

## Description
Cardiolipin (CL) is an important component of the inner mitochondrial membrane where it constitutes about 20% of the total lipid composition. It is essential for the optimal function of numerous enzymes that are involved in mitochondrial energy metabolism (Wikipedia). Cardiolipin biosynthesis occurs mainly in the mitochondria, but there also exists an alternative synthesis route for CDP-diacylglycerol that takes place in the endoplasmic reticulum. This second route may supplement this pathway. All membrane-localized enzymes are coloured dark green in the image. First, dihydroxyacetone phosphate (or glycerone phosphate) from glycolysis is used by the cytosolic enzyme glycerol-3-phosphate dehydrogenase [NAD(+)] to synthesize sn-glycerol 3-phosphate. Second, the mitochondrial outer membrane enzyme glycerol-3-phosphate acyltransferase esterifies an acyl-group to the sn-1 position of sn-glycerol 3-phosphate to form 1-acyl-sn-glycerol 3-phosphate (lysophosphatidic acid or LPA). Third, the enzyme 1-acyl-sn-glycerol-3-phosphate acyltransferase converts LPA into phosphatidic acid (PA or 1,2-diacyl-sn-glycerol 3-phosphate) by esterifying an acyl-group to the sn-2 position of the glycerol backbone. PA is then transferred to the inner mitochondrial membrane to continue cardiolipin synthesis. Fourth, magnesium-dependent phosphatidate cytidylyltransferase catalyzes the conversion of PA into CDP-diacylglycerol. Fifth, CDP-diacylglycerol--glycerol-3-phosphate 3-phosphatidyltransferase synthesizes phosphatidylglycerophosphate (PGP). Sixth, phosphatidylglycerophosphatase and protein-tyrosine phosphatase dephosphorylates PGP to form phosphatidylglycerol (PG). Last, cardiolipin synthase catalyzes the synthesis of cardiolipin by transferring a phosphatidyl group from a second CDP-diacylglycerol to PG. It requires a divalent metal cation cofactor.